One subsystem of iAK692_autotrophy.xml (MEWorkbench/biocomponents), a genome-scale metabolic model of an organism or community that the file does not name: 11 reactions and 14 genes.

- L-homoserine + ATP => O-phospho-L-homoserine + ADP + H+ in the cytosol. SP0143 (EC 2.7.1.39), encoded by SPLC1_S100630.
- O-phospho-L-homoserine + H2O => phosphate + L-threonine in the cytosol. SP0145 (EC 4.2.3.1), encoded by SPLC1_S031460 or SPLC1_S203740.
- L-homoserine + NADP+ <=> L-aspartate-semialdehyde + NADPH + H+ in the cytosol. SP0144 (EC 1.1.1.3), encoded by SPLC1_S031170.
- NADP+ + phosphate + L-aspartate-semialdehyde <=> NADPH + L-aspartyl-4-phosphate + H+ in the cytosol. SP0146 (EC 1.2.1.11), encoded by SPLC1_S230230.
- L-aspartate + ATP <=> L-aspartyl-4-phosphate + ADP in the cytosol. SP0148 (EC 2.7.2.4), encoded by SPLC1_S011430.
- pyruvate + L-aspartate-semialdehyde => 2 H2O + L-2,3-dihydrodipicolinate + H+ in the cytosol. SP0147 (EC 4.2.1.52), encoded by SPLC1_S230240.
- L-2,3-dihydrodipicolinate + NADPH + H+ => tetrahydrodipicolinate + NADP+ in the cytosol. SP0149 (EC 1.3.1.26), encoded by SPLC1_S081200.
- tetrahydrodipicolinate + L-glutamate <=> L,L-diaminopimelate + alpha-ketoglutarate in the cytosol. SP0150 (EC 2.6.1.17), encoded by SPLC1_S051440 and SPLC1_S101340.
- L,L-diaminopimelate <=> meso-diaminopimelate in the cytosol. SP0151 (EC 5.1.1.7), encoded by SPLC1_S041570.
- meso-diaminopimelate + H+ => CO2 + L-lysine in the cytosol. SP0152 (EC 4.1.1.20), encoded by SPLC1_S031410 or SPLC1_S130840.
- L-lysine + H+ => CO2 + cadaverine in the cytosol. SP0153 (EC 4.1.1.18), encoded by SPLC1_S201430.

Genes: SPLC1_S100630, SPLC1_S031170, SPLC1_S031460, SPLC1_S203740, SPLC1_S230230, SPLC1_S230240, SPLC1_S011430, SPLC1_S081200, SPLC1_S051440, SPLC1_S101340, SPLC1_S041570, SPLC1_S031410, SPLC1_S130840, SPLC1_S201430

Subsystem: Threonine Lysine and Homoserine Metabolism